One subsystem of BF (cumbof/muODE), a genome-scale metabolic model of an organism or community that the file does not name: 4 reactions and 2 genes.

1. Propanoate:CoA ligase (AMP-forming), EC 6.2.1.17
   ATP + CoA + Propionate -> H+ + AMP + PPi + Propionyl-CoA  (cytosol)
   Genes: CR626927_1_453

2. ATP:propanoate adenylyltransferase, EC 6.2.1.17
   ATP + Propionate -> PPi + Propionyladenylate  (cytosol)
   Genes: CR626927_1_453

3. Propionyladenylate:CoA propionyltransferase, EC 6.2.1.17
   CoA + Propionyladenylate -> H+ + AMP + Propionyl-CoA  (cytosol)
   Genes: CR626927_1_453

4. (2S,3R)-3-Hydroxybutane-1,2,3-tricarboxylate hydro-lyase, EC 4.2.1.99
   Methylisocitrate <-> H2O + cis-2-Methylaconitate  (cytosol)
   Genes: CR626927_1_3483

Genes: CR626927_1_453, CR626927_1_3483

Subsystem: 2-methylcitrate cycle I